beta-Alanine metabolism in Mycolicibacterium phlei
Subsystem of KBase model GCF_001583415.1, a genome-scale metabolic model of Mycolicibacterium phlei. It holds 6 reactions and 54 genes.
The model file names no subsystems; reactions are grouped by the subsystem or pathway that their identifiers have in BiGG, VMH, KEGG or MetaCyc, so a group may be only a fragment of its pathway.

reaction | equation | compartment | EC | gene rule | PMID
3-Oxopropanoate:NAD+ oxidoreductase (decarboxylating, CoA-acetylating) | NAD + CoA + 3-Oxopropanoate <-> NADH + CO2 + Acetyl-CoA | cytosol | 1.2.1.18, 1.2.1.27 | MPHLCCUG_RS21715 or MPHLCCUG_RS06660 | -
L-Alanine:3-oxopropanoate aminotransferase | L-Alanine + 3-Oxopropanoate <-> Pyruvate + beta-Alanine | cytosol | 2.6.1.18 | MPHLCCUG_RS07330 | -
3-aminopropanal:NAD+ oxidoreductase | NADH + 2 H+ + beta-Alanine <-> H2O + NAD + 3-Aminopropanal | cytosol | 1.2.1.-, 1.2.1.19, 1.2.1.3 | MPHLCCUG_RS18195 and MPHLCCUG_RS07650 and MPHLCCUG_RS12800 and MPHLCCUG_RS00315 and MPHLCCUG_RS23600 and MPHLCCUG_RS03215 and MPHLCCUG_RS11345 and MPHLCCUG_RS09410 and MPHLCCUG_RS04190 and MPHLCCUG_RS22360 and MPHLCCUG_RS12430 and MPHLCCUG_RS10445 and MPHLCCUG_RS18360 and MPHLCCUG_RS23880 and MPHLCCUG_RS10650 and MPHLCCUG_RS20505 and MPHLCCUG_RS12460 | -
(R)-Pantoate:beta-alanine ligase (AMP-forming) | ATP + beta-Alanine + Pantoate -> PPi + AMP + 2 H+ + PAN | cytosol | 6.3.2.1 | MPHLCCUG_RS02200 | -
3-Hydroxypropionyl-CoA hydro-lyase | 3-Hydroxypropanoyl-CoA <-> H2O + Acrylyl-CoA | cytosol | 4.2.1.116, 4.2.1.17 | MPHLCCUG_RS18690 and MPHLCCUG_RS06170 and MPHLCCUG_RS15630 and MPHLCCUG_RS09295 and MPHLCCUG_RS09280 and MPHLCCUG_RS12415 and MPHLCCUG_RS18530 and MPHLCCUG_RS20290 and MPHLCCUG_RS09275 and MPHLCCUG_RS06180 and MPHLCCUG_RS07495 and MPHLCCUG_RS03035 and MPHLCCUG_RS09270 and MPHLCCUG_RS14080 and MPHLCCUG_RS20370 and MPHLCCUG_RS17905 and MPHLCCUG_RS23905 and MPHLCCUG_RS09730 and MPHLCCUG_RS04080 and MPHLCCUG_RS09320 and MPHLCCUG_RS20240 and MPHLCCUG_RS05775 and MPHLCCUG_RS08480 and MPHLCCUG_RS08165 and MPHLCCUG_RS01175 and MPHLCCUG_RS12795 and MPHLCCUG_RS16490 and MPHLCCUG_RS20335 and MPHLCCUG_RS23495 and MPHLCCUG_RS11815 and MPHLCCUG_RS02910 and MPHLCCUG_RS04390 | -
L-aspartate 1-carboxy-lyase (beta-alanine-forming) | L-Aspartate + H+ -> CO2 + beta-Alanine | cytosol | 4.1.1.11, 4.1.1.15 | MPHLCCUG_RS02205 | -

Genes: MPHLCCUG_RS21715, MPHLCCUG_RS06660, MPHLCCUG_RS07330, MPHLCCUG_RS18690, MPHLCCUG_RS06170, MPHLCCUG_RS15630, MPHLCCUG_RS09295, MPHLCCUG_RS09280, MPHLCCUG_RS12415, MPHLCCUG_RS18530, MPHLCCUG_RS20290, MPHLCCUG_RS09275, MPHLCCUG_RS06180, MPHLCCUG_RS07495, MPHLCCUG_RS03035, MPHLCCUG_RS09270, MPHLCCUG_RS14080, MPHLCCUG_RS20370, MPHLCCUG_RS17905, MPHLCCUG_RS23905, MPHLCCUG_RS09730, MPHLCCUG_RS04080, MPHLCCUG_RS09320, MPHLCCUG_RS20240, MPHLCCUG_RS05775, MPHLCCUG_RS08480, MPHLCCUG_RS08165, MPHLCCUG_RS01175, MPHLCCUG_RS12795, MPHLCCUG_RS16490, MPHLCCUG_RS20335, MPHLCCUG_RS23495, MPHLCCUG_RS11815, MPHLCCUG_RS02910, MPHLCCUG_RS04390, MPHLCCUG_RS02205, MPHLCCUG_RS18195, MPHLCCUG_RS07650, MPHLCCUG_RS12800, MPHLCCUG_RS00315, MPHLCCUG_RS23600, MPHLCCUG_RS03215, MPHLCCUG_RS11345, MPHLCCUG_RS09410, MPHLCCUG_RS04190, MPHLCCUG_RS22360, MPHLCCUG_RS12430, MPHLCCUG_RS10445, MPHLCCUG_RS18360, MPHLCCUG_RS23880, MPHLCCUG_RS10650, MPHLCCUG_RS20505, MPHLCCUG_RS12460, MPHLCCUG_RS02200